One subsystem of EMBL GEMs Prevotella baroniae DSM 16972 JCM 13447, a genome-scale metabolic model of Prevotella baroniae DSM 16972 JCM 13447: 4 reactions and 2 genes.
The model file names no subsystems; reactions are grouped by the subsystem or pathway that their identifiers have in BiGG, VMH, KEGG or MetaCyc, so a group may be only a fragment of its pathway.

reaction | equation | compartment | EC | gene rule | PMID
2-oxoglutarate synthase (rev) | 2-Oxoglutarate + CoA + H+ + Oxidized ferredoxin => CO2 + Succinyl-CoA + Reduced ferredoxin | cytosol | 1.2.7.3 | - | -
Pyruvate carboxylase | ATP + Bicarbonate + Pyruvate => ADP + H+ + Oxaloacetate + Phosphate | cytosol | 6.4.1.1 | WP_021589713.1 | -
Pyruvate dehydrogenase (dihydrolipoamide dehydrogenase) reversible | NAD+ + Dihydrolipoamide => H+ + NADH + Lipoamide | cytosol | 1.8.1.4 | WP_025881896.1 | -
Oxoglutarate dehydrogenase (lipoamide) | 2-Oxoglutarate + H+ + Lipoamide <=> CO2 + S Succinyldihydrolipoamide | cytosol | 1.2.4.2 | - | -

Genes: WP_021589713.1, WP_025881896.1

Subsystem: TCA cycle